Cardiolipin Biosynthesis CL(8:0/a-17:0/i-21:0/i-21:0) (SMP0545855)

Organism: Bos taurus
Category: Metabolite Pathway / Metabolic
Propagated by homology from SMP0366013

Description
Cardiolipin (CL) is an important component of the inner mitochondrial membrane where it constitutes about 20% of the total lipid composition. It is essential for the optimal function of numerous enzymes that are involved in mitochondrial energy metabolism (Wikipedia). Cardiolipin biosynthesis occurs mainly in the mitochondria, but there also exists an alternative synthesis route for CDP-diacylglycerol that takes place in the endoplasmic reticulum. This second route may supplement this pathway. All membrane-localized enzymes are coloured dark green in the image. First, dihydroxyacetone phosphate (or glycerone phosphate) from glycolysis is used by the cytosolic enzyme glycerol-3-phosphate dehydrogenase [NAD(+)] to synthesize sn-glycerol 3-phosphate. Second, the mitochondrial outer membrane enzyme glycerol-3-phosphate acyltransferase esterifies an acyl-group to the sn-1 position of sn-glycerol 3-phosphate to form 1-acyl-sn-glycerol 3-phosphate (lysophosphatidic acid or LPA). Third, the enzyme 1-acyl-sn-glycerol-3-phosphate acyltransferase converts LPA into phosphatidic acid (PA or 1,2-diacyl-sn-glycerol 3-phosphate) by esterifying an acyl-group to the sn-2 position of the glycerol backbone. PA is then transferred to the inner mitochondrial membrane to continue cardiolipin synthesis. Fourth, magnesium-dependent phosphatidate cytidylyltransferase catalyzes the conversion of PA into CDP-diacylglycerol. Fifth, CDP-diacylglycerol--glycerol-3-phosphate 3-phosphatidyltransferase synthesizes phosphatidylglycerophosphate (PGP). Sixth, phosphatidylglycerophosphatase and protein-tyrosine phosphatase dephosphorylates PGP to form phosphatidylglycerol (PG). Last, cardiolipin synthase catalyzes the synthesis of cardiolipin by transferring a phosphatidyl group from a second CDP-diacylglycerol to PG. It requires a divalent metal cation cofactor.

Proteins
Glycerol-3-phosphate dehydrogenase [NAD(+)], cytoplasmic (GPD1, Q5EA88); Glycerol-3-phosphate dehydrogenase [NAD(+)], cytoplasmic (GPD1, Q2HJE6); Phosphatidate cytidylyltransferase 2 (CDS2, A0JNC1); CDP-diacylglycerol--glycerol-3-phosphate 3-phosphatidyltransferase, mitochondrial (PGS1, Q2KJ28); Glycerol-3-phosphate acyltransferase; 1-Acyl-sn-glycerol-3-phosphate acyltransferase epsilon; Phosphatidylglycerophosphatase and protein-tyrosine phosphatase 1; Cardiolipin synthase

Genes in the diagram
GPAM, AGPAT4, PTPMT1, CRLS1

Metabolites
Anteisoheptadecanoyl-CoA; CDP-DG(i-21:0/i-21:0); Coenzyme A; Cytidine monophosphate; Cytidine triphosphate; Dihydroxyacetone phosphate; Glycerol 3-phosphate; Hydrogen Ion; LysoPA(8:0/0:0); NAD; NADH; Octanoyl-CoA; PA(8:0/a-17:0); PG(16:0/16:0); Phosphate; Pyrophosphate; Water

Reactions among these elements
1. Dihydroxyacetone phosphate + NADH => Glycerol 3-phosphate + NAD; enzyme: Glycerol-3-phosphate dehydrogenase [NAD(+)], cytoplasmic (GPD1)
2. Octanoyl-CoA + Glycerol 3-phosphate => Coenzyme A + LysoPA(8:0/0:0); enzyme: Glycerol-3-phosphate acyltransferase (GNPAT)
3. LysoPA(8:0/0:0) + Anteisoheptadecanoyl-CoA => Coenzyme A + PA(8:0/a-17:0); enzyme: 1-Acyl-sn-glycerol-3-phosphate acyltransferase epsilon

References
PMID 16305752, PMID 16276094, PMID 19393038